Lysine biosynthesis in Clostridiales bacterium CIM:MAG 442 (metagenomic species pangenome msp_0732)
Subsystem of Gut microbiome atlas model msp_0732, a genome-scale metabolic model of Clostridiales bacterium CIM:MAG 442 (metagenomic species pangenome msp_0732). It holds 16 reactions.
The model file names no subsystems; reactions are grouped by the subsystem or pathway that their identifiers have in BiGG, VMH, KEGG or MetaCyc, so a group may be only a fragment of its pathway.

reaction | equation | compartment | EC | gene rule | PMID
rxn00202: 2-Hydroxybutane-1,2,4-tricarboxylate 2-oxoglutarate-lyase | H2O + Acetyl-CoA + 2-Oxoglutarate => CoA + H+ + Homocitrate | cytosol | 2.3.3.14, 4.1.3.21 | - | -
rxn01423: L-2-Aminoadipate:2-oxoglutarate aminotransferase | 2-Oxoglutarate + L-2-Aminoadipate <=> L-Glutamate + 2-Oxoadipate | cytosol | 2.6.1.39 | - | -
rxn03086: Acetyl-L,L-diaminopimelate aminotransferase | 2-Oxoglutarate + N-acetyl-LL-2,6-diaminopimelate <=> L-Glutamate + L-2-Acetamido-6-oxopimelate | cytosol | 2.6.1.- | - | -
rxn03087: N-Succinyl-L-2,6-diaminoheptanedioate:2-ocoglytarate | 2-Oxoglutarate + N-Succinyl-L-2,6-diaminopimelate <=> L-Glutamate + N-Succinyl-L-2-amino-6-oxopimelate | cytosol | 2.6.1.17 | - | -
rxn03031: Succinyl-CoA:2,3,4,5-tetrahydropyridine-2,6-dicarboxylate | CoA + N-Succinyl-L-2-amino-6-oxopimelate => H2O + Succinyl-CoA + tetrahydrodipicolinate | cytosol | 2.3.1.117 | - | -
rxn02928: 2,3,4,5-Tetrahydrodipicolinate:NAD+ oxidoreductase | NAD + tetrahydrodipicolinate <=> NADH + H+ + Dihydrodipicolinate | cytosol | 1.3.1.26 | - | -
rxn02929: 2,3,4,5-Tetrahydrodipicolinate:NADP+ oxidoreductase | NADP + tetrahydrodipicolinate <=> NADPH + H+ + Dihydrodipicolinate | cytosol | 1.3.1.26 | - | -
rxn03030: Acetyl-CoA:L-2,3,4,5-tetrahydrodipicolinate N2-acetyltransferase | H2O + Acetyl-CoA + tetrahydrodipicolinate <=> CoA + L-2-Acetamido-6-oxopimelate | cytosol | 2.3.1.89 | - | -
rxn01972: N6-Acetyl-LL-2,6-diaminoheptanedioate amidohydrolase | H2O + N-acetyl-LL-2,6-diaminopimelate => Acetate + LL-2,6-Diaminopimelate | cytosol | 3.5.1.47 | - | -
rxn01973: N-Succinyl-LL-2,6-diaminoheptanedioate amidohydrolase | H2O + N-Succinyl-L-2,6-diaminopimelate <=> Succinate + LL-2,6-Diaminopimelate | cytosol | 3.5.1.18 | - | -
rxn01974: LL-2,6-Diaminoheptanedioate 2-epimerase | LL-2,6-Diaminopimelate <=> meso-2,6-Diaminopimelate | cytosol | 5.1.1.7 | - | -
rxn00313: meso-2,6-Diaminoheptanedioate carboxy-lyase | H+ + meso-2,6-Diaminopimelate => CO2 + L-Lysine | cytosol | 4.1.1.20 | - | -
rxn01991: meso-2,6-diaminoheptanedioate:NADP+ oxidoreductase (deaminating) | H2O + NADP + meso-2,6-Diaminopimelate <=> NADPH + NH3 + H+ + L-2-Amino-6-oxopimelate | cytosol | 1.4.1.16 | - | -
rxn02011: UDP-N-acetylmuramoyl-L-alanyl-D-glutamate:meso-2,6- | ATP + meso-2,6-Diaminopimelate + UDP-N-acetylmuramoyl-L-alanyl-D-glutamate => ADP + Phosphate + H+ + UDP-N-acetylmuramoyl-L-alanyl-D-gamma-glutamyl-meso-2-6-diaminopimelate | cytosol | 6.3.2.13 | - | -
rxn03164: UDP-N-acetylmuramoyl-L-alanyl-D-glutamyl-meso-2,6- | ATP + Ala-Ala + UDP-N-acetylmuramoyl-L-alanyl-D-gamma-glutamyl-meso-2-6-diaminopimelate => ADP + Phosphate + H+ + UDP-N-acetylmuramoyl-L-alanyl-D-glutamyl-6-carboxy-L-lysyl-D-alanyl- D-alanine | cytosol | 6.3.2.10, 6.3.2.15 | - | -
rxn07441: LL-2,6-diaminoheptanedioate:2-oxoglutarate aminotransferase | 2-Oxoglutarate + LL-2,6-Diaminopimelate => H2O + L-Glutamate + H+ + tetrahydrodipicolinate | cytosol | 2.6.1.83 | - | -